# Phosphatidylcholine Biosynthesis PC(20:1(11Z)/22:6(4Z,7Z,10Z,13Z,16Z,19Z)) (SMP0087055, PW088074)

Organism: Rattus norvegicus
Category: Metabolite Pathway / Metabolic

## Summary
Phosphatidylcholines (PC) are a class of phospholipids that incorporate a phosphocholine headgroup into a diacylglycerol backbone. They are the most abundant phospholipid in eukaryotic cell membranes and has both structural and signalling roles. In eukaryotes, there exist two phosphatidylcholine biosynthesis pathways: the Kennedy pathway and the methylation pathway. The Kennedy pathway begins with the direct phosphorylation of free choline into phosphocholine followed by conversion into CDP-choline and subsequently phosphatidylcholine. It is the major synthesis route in animals. The methylation pathway involves the 3 successive methylations of phosphatidylethanolamine to form phosphatidylcholine. The first reaction of the Kennedy pathway involves the cytosol-localized enzyme choline/ethanolamine kinase catalyzing the conversion of choline into phosphocholine. Second, choline-phosphate cytidylyltransferase, localized to the endoplasmic reticulum membrane, catalyzes the conversion of phosphocholine to CDP-choline. Last, choline/ethanolaminephosphotransferase catalyzes phosphatidylcholine biosynthesis from CDP-choline. It requires either magnesium or manganese ions as cofactors. A parallel Kennedy pathway forms phosphatidylethanolamine from ethanolamine - the only difference being a different enzyme, ethanolamine-phosphate cytidylyltransferase, catalyzing the second step. Phosphatidylethanolamine is also synthesized from phosphatidylserine in the mitochondrial membrane by phosphatidylserine decarboxylase. Phosphatidylethanolamine funnels into the methylation pathway in which phosphatidylethanolamine N-methyltransferase (PEMT) then catalyzes three sequential N-methylation steps to convert phosphatidylethanolamine to phosphatidylcholine. PEMT uses S-adenosyl-L-methionine as a methyl donor.

## Reactions and transport
1. PS(20:1(11Z)/22:6(4Z,7Z,10Z,13Z,16Z,19Z)) => PE(20:1(11Z)/22:6(4Z,7Z,10Z,13Z,16Z,19Z)) + Carbon dioxide; enzyme: Phosphatidylserine decarboxylase proenzyme, mitochondrial (Pisd)
2. Transport: PE(20:1(11Z)/22:6(4Z,7Z,10Z,13Z,16Z,19Z)) [Mitochondrial Inner Membrane] => PE(20:1(11Z)/22:6(4Z,7Z,10Z,13Z,16Z,19Z)) [Mitochondrial membrane]
3. Transport: PE(20:1(11Z)/22:6(4Z,7Z,10Z,13Z,16Z,19Z)) [Endoplasmic Reticulum Membrane] => PE(20:1(11Z)/22:6(4Z,7Z,10Z,13Z,16Z,19Z)) [Mitochondrial membrane]
4. PE(20:1(11Z)/22:6(4Z,7Z,10Z,13Z,16Z,19Z)) + S-Adenosylmethionine => S-Adenosylhomocysteine + PE-NMe(20:1(11Z)/22:6(4Z,7Z,10Z,13Z,16Z,19Z)); enzyme: Phosphatidylethanolamine N-methyltransferase (Pemt)
5. PE-NMe(20:1(11Z)/22:6(4Z,7Z,10Z,13Z,16Z,19Z)) + S-Adenosylmethionine => S-Adenosylhomocysteine + PE-NMe2(20:1(11Z)/22:6(4Z,7Z,10Z,13Z,16Z,19Z)); enzyme: Phosphatidylethanolamine N-methyltransferase (Pemt); EC 2.1.1.71
6. PE-NMe2(20:1(11Z)/22:6(4Z,7Z,10Z,13Z,16Z,19Z)) + S-Adenosylmethionine => S-Adenosylhomocysteine + PC(20:1(11Z)/22:6(4Z,7Z,10Z,13Z,16Z,19Z)); enzyme: Phosphatidylethanolamine N-methyltransferase (Pemt); EC 2.1.1.71
7. Transport: PC(20:1(11Z)/22:6(4Z,7Z,10Z,13Z,16Z,19Z)) [Endoplasmic Reticulum Membrane] => PC(20:1(11Z)/22:6(4Z,7Z,10Z,13Z,16Z,19Z)) [Mitochondrial membrane]
8. Ethanolamine + Adenosine triphosphate => Adenosine diphosphate + Hydrogen Ion + O-Phosphoethanolamine; enzyme: Choline/ethanolamine kinase (Chka); EC 2.7.1.82
9. Cytidine triphosphate + O-Phosphoethanolamine => CDP-Ethanolamine + Pyrophosphate; enzyme: Ethanolamine-phosphate cytidylyltransferase (Pcyt2); EC 2.7.7.14
10. CDP-Ethanolamine + DG(20:1(11Z)/22:6(4Z,7Z,10Z,13Z,16Z,19Z)/0:0) => Cytidine monophosphate + PE(20:1(11Z)/22:6(4Z,7Z,10Z,13Z,16Z,19Z)); enzyme: Cholinephosphotransferase 1 (Chpt1)
11. Choline + Adenosine triphosphate => Adenosine diphosphate + Phosphorylcholine; enzyme: Choline/ethanolamine kinase (Chka)
12. Cytidine triphosphate + Phosphorylcholine => CDP-Choline + Pyrophosphate; enzyme: Choline-phosphate cytidylyltransferase (Pcyt1a); EC 2.7.7.15
13. DG(20:1(11Z)/22:6(4Z,7Z,10Z,13Z,16Z,19Z)/0:0) + CDP-Choline => Cytidine monophosphate + PC(20:1(11Z)/22:6(4Z,7Z,10Z,13Z,16Z,19Z)) + Hydrogen Ion; enzyme: Cholinephosphotransferase 1 (Chpt1)

## Proteins
Phosphatidylethanolamine N-methyltransferase (Pemt, Q08388); Phosphatidylserine decarboxylase proenzyme, mitochondrial (Pisd, D3ZAW2); Choline-phosphate cytidylyltransferase A (Pcyt1a, P19836); Ethanolamine-phosphate cytidylyltransferase (Pcyt2, O88637); Choline kinase alpha (Chka, Q01134); Cholinephosphotransferase 1 (Chpt1, Q66H21)

## Metabolites
Adenosine diphosphate; Adenosine triphosphate; CDP-Choline; CDP-Ethanolamine; Carbon dioxide; Choline; Cytidine monophosphate; Cytidine triphosphate; DG(20:1(11Z)/22:6(4Z,7Z,10Z,13Z,16Z,19Z)/0:0); Ethanolamine; Hydrogen Ion; O-Phosphoethanolamine; PC(20:1(11Z)/22:6(4Z,7Z,10Z,13Z,16Z,19Z)); PE(20:1(11Z)/22:6(4Z,7Z,10Z,13Z,16Z,19Z)); PE-NMe(20:1(11Z)/22:6(4Z,7Z,10Z,13Z,16Z,19Z)); PE-NMe2(20:1(11Z)/22:6(4Z,7Z,10Z,13Z,16Z,19Z)); PS(20:1(11Z)/22:6(4Z,7Z,10Z,13Z,16Z,19Z)); Phosphorylcholine; Pyrophosphate; S-Adenosylhomocysteine; S-Adenosylmethionine

## References
PMID 10493918, PMID 15489334, PMID 22673903, PMID 2166941, PMID 8381041